# Metabolic pathways - Francisella tularensis subsp. tularensis WY96-3418 (part 5 of 5)
KEGG pathway ftw01100
Organism: Francisella tularensis subsp. tularensis WY96-3418 (Prokaryotes > Bacteria > other Gammaproteobacteria > Francisella)
Projected from a reference pathway through KEGG orthologs, so not all of it need apply to this organism.

## Further reactions
1-Phosphatidyl-D-myo-inositol <=> Inositol 1-phosphate. 1-Phosphatidyl-D-myo-inositol + H2O <=> Inositol 1-phosphate + 1,2-Diacyl-sn-glycerol (R03332, EC 3.1.4.3). Catalysed by phospholipase C: FTW_1838.
Inositol 1-phosphate <=> myo-Inositol. Inositol 1-phosphate + H2O <=> myo-Inositol + Orthophosphate (R01185, EC 3.1.3.25). Catalysed by myo-inositol-1(or 4)-monophosphatase: FTW_0507.
Menaquinone <=> Menaquinol. Menaquinone + H+ + NADH <=> Menaquinol + NAD+ (R02964, EC 1.6.5.2). Catalysed by NAD(P)H dehydrogenase (quinone): FTW_1875.
2-Polyprenyl-6-methoxyphenol <=> 2-Polyprenyl-6-methoxy-1,4-benzoquinone. 2-Polyprenyl-6-methoxyphenol + Oxygen <=> 2-Polyprenyl-6-methoxy-1,4-benzoquinone + H2O (R08773, EC 1.14.13.-). Catalysed by 2-octaprenyl-6-methoxyphenol hydroxylase: FTW_0728.
2-Polyprenyl-6-methoxy-1,4-benzoquinone <=> 2-Polyprenyl-3-methyl-6-methoxy-1,4-benzoquinone. 2-Polyprenyl-6-methoxy-1,4-benzoquinone + S-Adenosyl-L-methionine <=> 2-Polyprenyl-3-methyl-6-methoxy-1,4-benzoquinone + S-Adenosyl-L-homocysteine (R08774). Catalysed by demethylmenaquinone methyltransferase / 2-methoxy-6-polyprenyl-1,4-benzoquinol methylase: ubiE.
2-Polyprenyl-3-methyl-6-methoxy-1,4-benzoquinone <=> 2-Polyprenyl-3-methyl-5-hydroxy-6-methoxy-1,4-benzoquinone. 2-Polyprenyl-3-methyl-6-methoxy-1,4-benzoquinone + Reduced acceptor + Oxygen <=> 2-Polyprenyl-3-methyl-5-hydroxy-6-methoxy-1,4-benzoquinone + Acceptor + H2O (R08775, EC 1.14.13.-). Catalysed by 3-demethoxyubiquinol 3-hydroxylase: FTW_1005.
Links Ubiquinol and Ubiquinone. 2 Ubiquinol + Oxygen + 4 H+ <=> 2 Ubiquinone + 2 H2O + 4 H+ (R11325, EC 7.1.1.7). Catalysed by cytochrome bd ubiquinol oxidase subunit I: cydA (FTW_1807); cytochrome bd ubiquinol oxidase subunit II: cydB (FTW_1808).
Links Ubiquinol and Ubiquinone. 2 Ubiquinol + Oxygen + 8 H+ <=> 2 Ubiquinone + 2 H2O + 8 H+ (R11335, EC 7.1.1.3). Catalysed by cytochrome o ubiquinol oxidase subunit II: cyoA (FTW_1805); cytochrome o ubiquinol oxidase subunit I: cyoB (FTW_1804).
meso-2,6-Diaminoheptanedioate <=> UDP-N-acetylmuramoyl-L-alanyl-gamma-D-glutamyl-meso-2,6-diaminopimelate. ATP + UDP-N-acetylmuramoyl-L-alanyl-D-glutamate + meso-2,6-Diaminoheptanedioate <=> ADP + Orthophosphate + UDP-N-acetylmuramoyl-L-alanyl-gamma-D-glutamyl-meso-2,6-diaminopimelate (R02788, EC 6.3.2.13). Catalysed by UDP-N-acetylmuramoyl-L-alanyl-D-glutamate--2,6-diaminopimelate ligase: murE (FTW_1653).
UDP-N-acetylmuramoyl-L-alanyl-gamma-D-glutamyl-meso-2,6-diaminopimelate <=> UDP-N-acetylmuramoyl-L-alanyl-D-glutamyl-6-carboxy-L-lysyl-D-alanyl-D-alanine. ATP + UDP-N-acetylmuramoyl-L-alanyl-gamma-D-glutamyl-meso-2,6-diaminopimelate + D-Alanyl-D-alanine <=> ADP + Orthophosphate + UDP-N-acetylmuramoyl-L-alanyl-D-glutamyl-6-carboxy-L-lysyl-D-alanyl-D-alanine (R04617, EC 6.3.2.10). Catalysed by UDP-N-acetylmuramoyl-tripeptide--D-alanyl-D-alanine ligase: murF (FTW_1651).
UDP-N-acetylmuramoyl-L-alanyl-D-glutamyl-6-carboxy-L-lysyl-D-alanyl-D-alanine <=> Undecaprenyl-diphospho-N-acetylmuramoyl-L-alanyl-D-glutamyl-meso-2,6-diaminopimeloyl-D-alanyl-D-alanine. UDP-N-acetylmuramoyl-L-alanyl-D-glutamyl-6-carboxy-L-lysyl-D-alanyl-D-alanine + di-trans,poly-cis-Undecaprenyl phosphate <=> UMP + Undecaprenyl-diphospho-N-acetylmuramoyl-L-alanyl-D-glutamyl-meso-2,6-diaminopimeloyl-D-alanyl-D-alanine (R05630, EC 2.7.8.13). Catalysed by phospho-N-acetylmuramoyl-pentapeptide-transferase: mraY (FTW_1620).
Undecaprenyl-diphospho-N-acetylmuramoyl-L-alanyl-D-glutamyl-meso-2,6-diaminopimeloyl-D-alanyl-D-alanine <=> Undecaprenyl-diphospho-N-acetylmuramoyl-(N-acetylglucosamine)-L-alanyl-D-glutamyl-meso-2,6-diaminopimeloyl-D-alanyl-D-alanine. Undecaprenyl-diphospho-N-acetylmuramoyl-L-alanyl-D-glutamyl-meso-2,6-diaminopimeloyl-D-alanyl-D-alanine + UDP-N-acetyl-alpha-D-glucosamine <=> Undecaprenyl-diphospho-N-acetylmuramoyl-(N-acetylglucosamine)-L-alanyl-D-glutamyl-meso-2,6-diaminopimeloyl-D-alanyl-D-alanine + UDP (R05032, EC 2.4.1.227). Catalysed by UDP-N-acetylglucosamine--N-acetylmuramyl-(pentapeptide) pyrophosphoryl-undecaprenol N-acetylglucosamine transferase: murG (FTW_0608).
Sucrose <=> D-Glucose + D-Fructose. Sucrose + H2O <=> D-Fructose + D-Glucose (R00801, EC 3.2.1.26). Catalysed by beta-fructofuranosidase: FTW_1977.
Indolepyruvate <=> Indole-3-acetaldehyde. Indolepyruvate <=> Indole-3-acetaldehyde + CO2 (R01974, EC 4.1.1.74). Catalysed by indolepyruvate decarboxylase: FTW_1982.
3-Hydroxyanthranilate <=> Cinnavalininate. 2 3-Hydroxyanthranilate + 4 Oxygen <=> Cinnavalininate + 2 Superoxide + 2 Hydrogen peroxide + 2 H+ (R02670, EC 1.11.1.21). Catalysed by catalase-peroxidase: katG.
Nicotinate D-ribonucleoside <=> Nicotinate. Nicotinate D-ribonucleoside + Orthophosphate <=> Nicotinate + alpha-D-Ribose 1-phosphate + H+ (R02295, EC 2.4.2.1). Catalysed by purine-nucleoside phosphorylase: deoD.
NAD+ <=> NADP+. ATP + NAD+ <=> ADP + NADP+ (R00104, EC 2.7.1.23). Catalysed by NAD+ kinase: FTW_0434.
NAD+ <=> NADP+. NADPH + NAD+ <=> NADP+ + NADH (R00112, EC 1.6.1.1). Catalysed by NAD(P) transhydrogenase: sthA (FTW_1044).
dGDP <=> dGTP. dGTP + Pyruvate <=> dGDP + Phosphoenolpyruvate (R01858, EC 2.7.1.40). Catalysed by pyruvate kinase: pyk.
dGDP <=> dGMP. ATP + dGMP <=> ADP + dGDP (R02090, EC 2.7.4.8). Catalysed by guanylate kinase: gmk.
dCDP <=> dCMP. ATP + dCMP <=> ADP + dCDP (R01665, EC 2.7.4.25). Catalysed by CMP/dCMP kinase: cmk.
L-Alanine <=> L-Aspartate. L-Aspartate <=> L-Alanine + CO2 (R00397, EC 4.1.1.12). Catalysed by aspartate 4-decarboxylase: FTW_1358.
L-Alanine <=> D-Alanine (R00401, EC 5.1.1.1). Catalysed by alanine racemase: alr (FTW_1439).
Indole <=> L-Tryptophan. L-Serine + Indole <=> L-Tryptophan + H2O (R00674, EC 4.2.1.20). Catalysed by tryptophan synthase alpha chain: trpA; tryptophan synthase beta chain: trpB.
Pyridoxamine phosphate <=> Pyridoxamine. ATP + Pyridoxamine <=> ADP + Pyridoxamine phosphate (R02493, EC 2.7.1.35). Catalysed by pyridoxine kinase: pdxY.
Thymidine <=> dTMP. ATP + Thymidine <=> ADP + dTMP (R01567, EC 2.7.1.21). Catalysed by thymidine kinase: tdk (FTW_1107).
7,8-Diaminononanoate <=> 8-Amino-7-(carboxyamino)nonanoate. 7,8-Diaminononanoate + CO2 <=> 8-Amino-7-(carboxyamino)nonanoate (R12933, EC 6.3.3.3). Catalysed by dethiobiotin synthetase: FTW_2081.
3-Hydroxypimeloyl-CoA <=> 3-Oxopimeloyl-CoA. 3-Hydroxypimeloyl-CoA + NAD+ <=> 3-Oxopimeloyl-CoA + NADH + H+ (R05305, EC 1.1.1.35). Catalysed by 3-hydroxyacyl-CoA dehydrogenase: FTW_0401.
3-Oxopimeloyl-CoA <=> Glutaryl-CoA. 3-Oxopimeloyl-CoA + CoA <=> Glutaryl-CoA + Acetyl-CoA (R05586, EC 2.3.1.16). Catalysed by acetyl-CoA acyltransferase: FTW_0400.
Biotin <=> Biotinyl-5'-AMP. ATP + Biotin <=> Diphosphate + Biotinyl-5'-AMP (R01074, EC 6.3.4.15). Catalysed by BirA family transcriptional regulator, biotin operon repressor / biotin---[acetyl-CoA-carboxylase] ligase: birA (FTW_0828), FTW_1593.
Biotinyl-5'-AMP <=> Holo-[carboxylase]. Biotinyl-5'-AMP + Apo-[carboxylase] <=> AMP + Holo-[carboxylase] (R05145, EC 6.3.4.15). Catalysed by BirA family transcriptional regulator, biotin operon repressor / biotin---[acetyl-CoA-carboxylase] ligase: birA, FTW_1593.
HCO3- <=> CO2. HCO3- + H+ <=> CO2 + H2O (R10092, EC 4.2.1.1). Catalysed by carbonic anhydrase: cynT (FTW_1137).
Maltose <=> D-Glucose. Amylose + n D-Glucose <=> n Maltose (R05196, EC 2.4.1.25). Catalysed by 4-alpha-glucanotransferase: malQ.
Tetrahydrobiopterin <=> 7,8-Dihydrobiopterin. Tetrahydrobiopterin + NADP+ <=> 7,8-Dihydrobiopterin + NADPH + H+ (R11765, EC 1.5.1.3). Catalysed by dihydrofolate reductase: folA.
L-Ornithine <=> L-Proline. L-Ornithine <=> L-Proline + Ammonia (R00671, EC 4.3.1.12). Catalysed by ornithine cyclodeaminase: FTW_0394.
5-Oxoproline <=> L-Glutamate. ATP + 5-Oxoproline + 2 H2O <=> ADP + Orthophosphate + L-Glutamate (R00251, EC 3.5.2.9). Catalysed by 5-oxoprolinase (ATP-hydrolysing) subunit B: FTW_1841.
Propanoate <=> Propanoyl phosphate. ATP + Propanoate <=> ADP + Propanoyl phosphate (R01353, EC 2.7.2.1). Catalysed by acetate kinase: ackA.
myo-Inositol 4-phosphate <=> myo-Inositol. myo-Inositol 4-phosphate + H2O <=> myo-Inositol + Orthophosphate (R01186, EC 3.1.3.25). Catalysed by myo-inositol-1(or 4)-monophosphatase: FTW_0507.
Agmatine <=> N-Carbamoylputrescine. Agmatine + H2O <=> N-Carbamoylputrescine + Ammonia (R01416, EC 3.5.3.12). Catalysed by agmatine deiminase: FTW_1639.
N-Carbamoylputrescine <=> Putrescine. N-Carbamoylputrescine + H2O <=> Putrescine + CO2 + Ammonia (R01152, EC 3.5.1.53). Catalysed by N-carbamoylputrescine amidase: FTW_1638.
L-Glutamate 5-semialdehyde <=> L-Glutamate. L-Glutamate 5-semialdehyde + NAD+ + H2O <=> L-Glutamate + NADH + H+ (R00245, EC 1.2.1.88). Catalysed by RHH-type transcriptional regulator, proline utilization regulon repressor / proline dehydrogenase / delta 1-pyrroline-5-carboxylate dehydrogenase: putA.
Raffinose <=> Melibiose. Raffinose + H2O <=> Melibiose + D-Fructose (R02410, EC 3.2.1.26). Catalysed by beta-fructofuranosidase: FTW_1977.
Stachyose <=> D-Gal alpha 1->6D-Gal alpha 1->6D-Glucose. Stachyose + H2O <=> D-Gal alpha 1->6D-Gal alpha 1->6D-Glucose + D-Fructose (R03635, EC 3.2.1.26). Catalysed by beta-fructofuranosidase: FTW_1977.
sn-Glycerol 3-phosphate <=> Glycerone phosphate. sn-Glycerol 3-phosphate + NAD+ <=> Glycerone phosphate + NADH + H+ (R00842, EC 1.1.1.94). Catalysed by glycerol-3-phosphate dehydrogenase (NAD(P)+): gpsA (FTW_1309).
sn-Glycerol 3-phosphate <=> Glycerone phosphate. sn-Glycerol 3-phosphate + NADP+ <=> Glycerone phosphate + NADPH + H+ (R00844, EC 1.1.1.94). Catalysed by glycerol-3-phosphate dehydrogenase (NAD(P)+): gpsA.
sn-Glycerol 3-phosphate <=> Glycerol. ATP + Glycerol <=> ADP + sn-Glycerol 3-phosphate (R00847, EC 2.7.1.30). Catalysed by glycerol kinase: glpK (FTW_0219).
sn-Glycerol 3-phosphate <=> Glycerone phosphate. sn-Glycerol 3-phosphate + FAD <=> Glycerone phosphate + FADH2 (R00848, EC 1.1.5.3). Catalysed by glycerol-3-phosphate dehydrogenase: FTW_0222.
sn-Glycerol 3-phosphate <=> 1-Acyl-sn-glycerol 3-phosphate. Acyl phosphate + sn-Glycerol 3-phosphate <=> 1-Acyl-sn-glycerol 3-phosphate + Orthophosphate (R12241, EC 2.3.1.275). Catalysed by acyl phosphate:glycerol-3-phosphate acyltransferase: FTW_1156.
N-Acetyl-D-glucosamine 6-phosphate <=> D-Glucosamine 6-phosphate. N-Acetyl-D-glucosamine 6-phosphate + H2O <=> D-Glucosamine 6-phosphate + Acetate (R02059, EC 3.5.1.25). Catalysed by N-acetylglucosamine-6-phosphate deacetylase: nagA (FTW_1211).
N-Acetyl-D-glucosamine 6-phosphate <=> N-Acetylmuramic acid 6-phosphate. (R)-Lactate + N-Acetyl-D-glucosamine 6-phosphate <=> N-Acetylmuramic acid 6-phosphate + H2O (R08555, EC 4.2.1.126). Catalysed by N-acetylmuramic acid 6-phosphate etherase: FTW_0797.
1-Aminocyclopropane-1-carboxylate <=> 2-Oxobutanoate. 1-Aminocyclopropane-1-carboxylate + H2O <=> 2-Oxobutanoate + Ammonia (R00997, EC 3.5.99.7). Catalysed by 1-aminocyclopropane-1-carboxylate deaminase: FTW_1135.
CDP-diacylglycerol <=> Phosphatidylglycerophosphate. CDP-diacylglycerol + sn-Glycerol 3-phosphate <=> CMP + Phosphatidylglycerophosphate (R01801, EC 2.7.8.5). Catalysed by CDP-diacylglycerol---glycerol-3-phosphate 3-phosphatidyltransferase: pgsA (FTW_1762).
Cardiolipin <=> Phosphatidylglycerol. 2 Phosphatidylglycerol <=> Cardiolipin + Glycerol (R07390, EC 2.7.8.-). Catalysed by cardiolipin synthase A/B: FTW_0905.
D-Glucose 6-phosphate <=> D-Glucose. ATP + D-Glucose <=> ADP + D-Glucose 6-phosphate (R00299, EC 2.7.1.2). Catalysed by glucokinase: glk; glucokinase: FTW_0827, FTW_2105.
D-Glucose 6-phosphate <=> D-Fructose 6-phosphate (R00771, EC 5.3.1.9). Catalysed by glucose-6-phosphate isomerase: pgi.
Glutathione <=> Cys-Gly. Glutathione + H2O <=> Cys-Gly + L-Glutamate (R00494, EC 3.4.19.13). Catalysed by gamma-glutamyltranspeptidase / glutathione hydrolase: ggt (FTW_1228).
Cys-Gly <=> Glycine + L-Cysteine. Cys-Gly + H2O <=> L-Cysteine + Glycine (R00899, EC 3.4.11.1). Catalysed by leucyl aminopeptidase: FTW_1400, FTW_1484.
Glutathione <=> (5-L-Glutamyl)-L-amino acid. Glutathione + L-Amino acid <=> Cys-Gly + (5-L-Glutamyl)-L-amino acid (R01262, EC 2.3.2.2). Catalysed by gamma-glutamyltranspeptidase / glutathione hydrolase: ggt.
R-S-Glutathione <=> R-S-Cysteinylglycine. R-S-Glutathione + H2O <=> R-S-Cysteinylglycine + L-Glutamate (R03916, EC 2.3.2.2). Catalysed by gamma-glutamyltranspeptidase / glutathione hydrolase: ggt.
R-S-Cysteinylglycine <=> S-Substituted L-cysteine. R-S-Cysteinylglycine + H2O <=> S-Substituted L-cysteine + Glycine (R04951, EC 3.4.11.1). Catalysed by leucyl aminopeptidase: FTW_1400, FTW_1484.
Glutathione disulfide <=> Glutathione. 2 Glutathione + NADP+ <=> Glutathione disulfide + NADPH + H+ (R00115, EC 1.8.1.7). Catalysed by glutathione reductase (NADPH): gor (FTW_0853).
Glutathione disulfide <=> Glutathione. Hydrogen peroxide + 2 Glutathione <=> Glutathione disulfide + 2 H2O (R00274, EC 1.11.1.9). Catalysed by glutathione peroxidase: FTW_0638.
L-Asparagine <=> L-Aspartate. L-Asparagine + H2O <=> L-Aspartate + Ammonia (R00485, EC 3.5.1.1). Catalysed by L-asparaginase: ansA (FTW_1138), ansB (FTW_1606); L-asparaginase / beta-aspartyl-peptidase: FTW_0600.
L-Asparagine <=> L-Aspartate. ATP + L-Aspartate + L-Glutamine + H2O <=> AMP + Diphosphate + L-Asparagine + L-Glutamate (R00578, EC 6.3.5.4). Catalysed by asparagine synthase (glutamine-hydrolysing): wbtH (FTW_0419).
ITP <=> IMP. ITP + H2O <=> IMP + Diphosphate (R00720, EC 3.6.1.66). Catalysed by XTP/dITP diphosphohydrolase: FTW_0367.
ITP <=> IDP. ATP + IDP <=> ADP + ITP (R00722, EC 2.7.4.6). Catalysed by nucleoside-diphosphate kinase: ndk.
Histamine <=> L-Histidine. L-Histidine <=> Histamine + CO2 (R01167, EC 4.1.1.22). Catalysed by histidine decarboxylase: FTW_1064.
2-Oxosuccinamate <=> Oxaloacetate. 2-Oxosuccinamate + H2O <=> Oxaloacetate + Ammonia (R00348, EC 3.5.1.3). Catalysed by omega-amidase: FTW_0467.
Acyl-[acyl-carrier protein] <=> trans-2,3-Dehydroacyl-[acyl-carrier protein]. Acyl-[acyl-carrier protein] + NADP+ <=> trans-2,3-Dehydroacyl-[acyl-carrier protein] + NADPH + H+ (R01404, EC 1.3.1.10). Catalysed by enoyl-[acyl-carrier protein] reductase I: fabI.
(R)-S-Lactoylglutathione <=> (R)-Lactate. (R)-S-Lactoylglutathione + H2O <=> Glutathione + (R)-Lactate (R01736, EC 3.1.2.6). Catalysed by hydroxyacylglutathione hydrolase: FTW_0483.
Nicotinamide-beta-riboside <=> Nicotinamide. Nicotinamide-beta-riboside + Orthophosphate <=> Nicotinamide + alpha-D-Ribose 1-phosphate (R02294, EC 2.4.2.1). Catalysed by purine-nucleoside phosphorylase: deoD.
Nicotinamide D-ribonucleotide <=> NAD+. ATP + Nicotinamide D-ribonucleotide <=> Diphosphate + NAD+ (R00137, EC 2.7.7.1). Catalysed by bifunctional NMN adenylyltransferase/nudix hydrolase: FTW_1688.
Nicotinamide D-ribonucleotide <=> Nicotinamide. Nicotinamide D-ribonucleotide + Diphosphate <=> Nicotinamide + 5-Phospho-alpha-D-ribose 1-diphosphate (R01271, EC 2.4.2.12). Catalysed by nicotinamide phosphoribosyltransferase: FTW_0395.
Deoxycytidine <=> Deoxyuridine. Deoxycytidine + H2O <=> Deoxyuridine + Ammonia (R02485, EC 3.5.4.5). Catalysed by cytidine deaminase: cdd.
Deoxyuridine <=> dUMP. ATP + Deoxyuridine <=> ADP + dUMP (R02099, EC 2.7.1.21). Catalysed by thymidine kinase: tdk.
Deoxyuridine <=> Uracil. Deoxyuridine + Orthophosphate <=> Uracil + 2-Deoxy-D-ribose 1-phosphate (R02484, EC 2.4.2.3, 2.4.2.1). Catalysed by uridine phosphorylase: FTW_1492; purine-nucleoside phosphorylase: deoD.
(R)-S-Lactoylglutathione <=> Methylglyoxal. (R)-S-Lactoylglutathione <=> Glutathione + Methylglyoxal (R02530, EC 4.4.1.5). Catalysed by lactoylglutathione lyase: gloA (FTW_0734).
beta-D-Fructose 6-phosphate <=> alpha-D-Glucose 6-phosphate. alpha-D-Glucose 6-phosphate <=> beta-D-Fructose 6-phosphate (R02740, EC 5.3.1.9). Catalysed by glucose-6-phosphate isomerase: pgi.
2-Deoxy-D-ribose 1-phosphate <=> 2-Deoxy-D-ribose 5-phosphate (R02749, EC 5.4.2.7). Catalysed by phosphopentomutase: deoB.
2-Deoxy-D-ribose 5-phosphate <=> D-Glyceraldehyde 3-phosphate. 2-Deoxy-D-ribose 5-phosphate <=> D-Glyceraldehyde 3-phosphate + Acetaldehyde (R01066, EC 4.1.2.4). Catalysed by deoxyribose-phosphate aldolase: deoC (FTW_0199).
3-Oxoacyl-[acyl-carrier protein] <=> (3R)-3-Hydroxyacyl-[acyl-carrier protein]. (3R)-3-Hydroxyacyl-[acyl-carrier protein] + NADP+ <=> 3-Oxoacyl-[acyl-carrier protein] + NADPH + H+ (R02767, EC 1.1.1.100). Catalysed by 3-oxoacyl-[acyl-carrier protein] reductase: fabG.
(3R)-3-Hydroxyacyl-[acyl-carrier protein] <=> trans-2,3-Dehydroacyl-[acyl-carrier protein]. (3R)-3-Hydroxyacyl-[acyl-carrier protein] <=> trans-2,3-Dehydroacyl-[acyl-carrier protein] + H2O (R10208, EC 4.2.1.59). Catalysed by 3-hydroxyacyl-[acyl-carrier-protein] dehydratase: fabZ.
UDP-N-acetylmuramoyl-L-alanine <=> UDP-N-acetylmuramoyl-L-alanyl-D-glutamate. ATP + UDP-N-acetylmuramoyl-L-alanine + D-Glutamate <=> ADP + Orthophosphate + UDP-N-acetylmuramoyl-L-alanyl-D-glutamate (R02783, EC 6.3.2.9). Catalysed by UDP-N-acetylmuramoylalanine--D-glutamate ligase: murD (FTW_1619).
UDP-N-acetylmuramoyl-L-alanyl-gamma-D-glutamyl-L-lysine <=> UDPMurNAc(oyl-L-Ala-D-gamma-Glu-L-Lys-D-Ala-D-Ala). ATP + UDP-N-acetylmuramoyl-L-alanyl-gamma-D-glutamyl-L-lysine + D-Alanyl-D-alanine <=> ADP + Orthophosphate + UDPMurNAc(oyl-L-Ala-D-gamma-Glu-L-Lys-D-Ala-D-Ala) (R04573, EC 6.3.2.10). Catalysed by UDP-N-acetylmuramoyl-tripeptide--D-alanyl-D-alanine ligase: murF.
UDPMurNAc(oyl-L-Ala-D-gamma-Glu-L-Lys-D-Ala-D-Ala) <=> MurAc(oyl-L-Ala-D-gamma-Glu-L-Lys-D-Ala-D-Ala)-diphospho-undecaprenol. UDPMurNAc(oyl-L-Ala-D-gamma-Glu-L-Lys-D-Ala-D-Ala) + di-trans,poly-cis-Undecaprenyl phosphate <=> UMP + MurAc(oyl-L-Ala-D-gamma-Glu-L-Lys-D-Ala-D-Ala)-diphospho-undecaprenol (R05629, EC 2.7.8.13). Catalysed by phospho-N-acetylmuramoyl-pentapeptide-transferase: mraY.
MurAc(oyl-L-Ala-D-gamma-Glu-L-Lys-D-Ala-D-Ala)-diphospho-undecaprenol <=> Undecaprenyl-diphospho-N-acetylmuramoyl-(N-acetylglucosamine)-L-alanyl-gamma-D-glutamyl-L-lysyl-D-alanyl-D-alanine. MurAc(oyl-L-Ala-D-gamma-Glu-L-Lys-D-Ala-D-Ala)-diphospho-undecaprenol + UDP-N-acetyl-alpha-D-glucosamine <=> Undecaprenyl-diphospho-N-acetylmuramoyl-(N-acetylglucosamine)-L-alanyl-gamma-D-glutamyl-L-lysyl-D-alanyl-D-alanine + UDP (R05662, EC 2.4.1.227). Catalysed by UDP-N-acetylglucosamine--N-acetylmuramyl-(pentapeptide) pyrophosphoryl-undecaprenol N-acetylglucosamine transferase: murG.
XTP <=> Xanthosine 5'-phosphate. XTP + H2O <=> Xanthosine 5'-phosphate + Diphosphate (R02720, EC 3.6.1.66). Catalysed by XTP/dITP diphosphohydrolase: FTW_0367.
Pantetheine <=> Pantetheine 4'-phosphate. ATP + Pantetheine <=> ADP + Pantetheine 4'-phosphate (R02971, EC 2.7.1.33). Catalysed by type III pantothenate kinase: FTW_0197, FTW_0496.
UDP-N-acetylmuramoyl-L-alanine <=> UDP-N-acetylmuramate. ATP + UDP-N-acetylmuramate + L-Alanine <=> ADP + Orthophosphate + UDP-N-acetylmuramoyl-L-alanine (R03193, EC 6.3.2.8). Catalysed by UDP-N-acetylmuramate--alanine ligase: murC (FTW_1852).
Carbamate <=> Carbamoyl phosphate. ATP + Carbamate <=> ADP + Carbamoyl phosphate (R01395, EC 6.3.5.5). Catalysed by carbamoyl-phosphate synthase large subunit: carB; carbamoyl-phosphate synthase small subunit: carA.
L-Selenocysteine <=> L-Alanine + Hydrogen selenide. L-Selenocysteine + Reduced acceptor <=> Hydrogen selenide + L-Alanine + Acceptor (R03599, EC 4.4.1.16). Catalysed by cysteine desulfurase / selenocysteine lyase: FTW_1433.
Glutaminyl-tRNA <=> L-Glutamine. ATP + L-Glutamine + tRNA(Gln) <=> AMP + Diphosphate + Glutaminyl-tRNA (R03652, EC 6.1.1.18). Catalysed by glutaminyl-tRNA synthetase: glnS (FTW_1622).
Phylloquinone <=> Phylloquinol. Phylloquinone + NADH + H+ <=> Phylloquinol + NAD+ (R03816, EC 1.6.5.2). Catalysed by NAD(P)H dehydrogenase (quinone): FTW_1875.
Glutaminyl-tRNA <=> L-Glutamyl-tRNA(Gln). Glutaminyl-tRNA + L-Glutamate + Orthophosphate + ADP <=> L-Glutamyl-tRNA(Gln) + L-Glutamine + ATP + H2O (R03905, EC 6.3.5.7). Catalysed by aspartyl-tRNA(Asn)/glutamyl-tRNA(Gln) amidotransferase subunit A: FTW_0094; aspartyl-tRNA(Asn)/glutamyl-tRNA(Gln) amidotransferase subunit B: FTW_0095; aspartyl-tRNA(Asn)/glutamyl-tRNA(Gln) amidotransferase subunit C: gatC (FTW_0093).
O-1-Alk-1-enyl-2-acyl-sn-glycero-3-phosphoethanolamine <=> 1-Alkenyl-2-acylglycerol. O-1-Alk-1-enyl-2-acyl-sn-glycero-3-phosphoethanolamine + H2O <=> 1-Alkenyl-2-acylglycerol + Ethanolamine phosphate (R07381, EC 3.1.4.3). Catalysed by phospholipase C: FTW_1838.
L-Selenomethionine <=> Selenomethionyl-tRNA(Met). ATP + L-Selenomethionine + tRNA(Met) <=> AMP + Diphosphate + Selenomethionyl-tRNA(Met) (R04773, EC 6.1.1.10). Catalysed by methionyl-tRNA synthetase: metG (FTW_0758).
(R)-Lipoate <=> Lipoyl-AMP. ATP + (R)-Lipoate <=> Diphosphate + Lipoyl-AMP (R07770, EC 6.3.1.20). Catalysed by lipoate---protein ligase: FTW_1036.
(S)-2-Aminobutanoate <=> 2-Oxobutanoate. (S)-2-Aminobutanoate + 2-Oxoglutarate <=> 2-Oxobutanoate + L-Glutamate (R10991, EC 2.6.1.42). Catalysed by branched-chain amino acid aminotransferase: ilvE.
(S)-2-Aminobutanoate <=> gamma-L-Glutamyl-L-2-aminobutyrate. ATP + L-Glutamate + (S)-2-Aminobutanoate <=> ADP + Orthophosphate + gamma-L-Glutamyl-L-2-aminobutyrate (R10993, EC 6.3.2.2). Catalysed by glutamate---cysteine ligase: gshA.
gamma-L-Glutamyl-L-2-aminobutyrate <=> Ophthalmate. ATP + gamma-L-Glutamyl-L-2-aminobutyrate + Glycine <=> ADP + Orthophosphate + Ophthalmate (R10994, EC 6.3.2.3). Catalysed by glutathione synthase: gshB.
(R)-Lipoate <=> Enzyme N6-(lipoyl)lysine. ATP + (R)-Lipoate + [Lipoyl-carrier protein]-L-lysine <=> Protein N6-(lipoyl)lysine + AMP + Diphosphate (R11143, EC 6.3.1.20). Catalysed by lipoate---protein ligase: FTW_1036.
H. pylori KDO2-lipid IVA <=> Stearoyl-KDO2-lipid IVA. Octadecanoyl-[acyl-carrier protein] + H. pylori KDO2-lipid IVA <=> Stearoyl-KDO2-lipid IVA + Acyl-carrier protein (R12193, EC 2.3.1.-). Catalysed by Kdo2-lipid IVA lauroyltransferase/acyltransferase: FTW_1857, FTW_1858.
Acyl-[acyl-carrier protein] <=> Acyl phosphate. Acyl-[acyl-carrier protein] + Orthophosphate <=> Acyl phosphate + Acyl-carrier protein (R12240, EC 2.3.1.274). Catalysed by phosphate acyltransferase: plsX (FTW_0519).
(R)-Lipoate <=> Lipoylprotein. ATP + (R)-Lipoate + Glycine cleavage system H <=> Lipoylprotein + AMP + Diphosphate (R12433, EC 6.3.1.20). Catalysed by lipoate---protein ligase: FTW_1036.
Dihydrolipoate <=> Dihydrolipoyl-AMP. ATP + Dihydrolipoate <=> Dihydrolipoyl-AMP + Diphosphate (R12434). Catalysed by lipoate---protein ligase: FTW_1036.
Acyl-[acyl-carrier protein] + Malonyl-[acyl-carrier protein] <=> 3-Oxoacyl-[acyl-carrier protein] + CO2 + Acyl-carrier protein (R02768, EC 2.3.1.179). Catalysed by 3-oxoacyl-[acyl-carrier-protein] synthase II: fabF.

## Other genes on the map
FTW_0238: fatty acid desaturase [K00507; EC 1.14.19.1]
FTW_0375: fatty acid desaturase [K00507; EC 1.14.19.1]
atpB (FTW_0134): ATP synthase F0, A subunit [K02108]
atpF (FTW_0136): ATP synthase F0, B subunit [K02109]
atpE (FTW_0135): ATP synthase F0, C chain [K02110]
atpA (FTW_0138): ATP synthase F1, alpha subunit [K02111; EC 7.1.2.2, 7.2.2.1]
atpD (FTW_0140): ATP synthase F1, beta subunit [K02112; EC 7.1.2.2, 7.2.2.1]
atpH (FTW_0137): ATP synthase F1, delta subunit [K02113]
atpC (FTW_0141): ATP synthase F1, epsilon subunit [K02114]
atpG (FTW_0139): ATP synthase F1, gamma subunit [K02115]
cyoC (FTW_1803): cytochrome o ubiquinol oxidase subunit III [K02299]
cyoD (FTW_1802): cytochrome o ubiquinol oxidase subunit IV [K02300]
FTW_1546: putative peptidoglycan glycosyltransferase [K03587; EC 3.4.16.4]
FTW_0943: pyridine nucleotide-disulphide oxidoreductase [K03885; EC 1.6.5.9]
FTW_0936: D-alanyl-D-alanine carboxypeptidase family protein [K07258; EC 3.4.16.4]
dacB1 (FTW_0948): D-alanyl-D-alanine carboxypeptidase/D-alanyl-D-alanine-endopeptidase [K07259; EC 3.4.16.4, 3.4.21.-]
dacB2 (FTW_1514): D-alanyl-D-alanine carboxypeptidase/D-alanyl-D-alanine-endopeptidase [K07259; EC 3.4.16.4, 3.4.21.-]
FTW_0992: D-alanyl-D-alanine carboxypeptidase [K07260; EC 3.4.17.14]

## Modules complete in this genome
Serine biosynthesis, glycerate-3P => serine (M00020)
Shikimate pathway, phosphoenolpyruvate + erythrose-4P => chorismate (M00022)
Tryptophan biosynthesis, chorismate => tryptophan (M00023)
De novo purine biosynthesis, PRPP + glutamine => IMP (M00048)
Adenine ribonucleotide biosynthesis, IMP => ADP,ATP (M00049)
Guanine ribonucleotide biosynthesis, IMP => GDP,GTP (M00050)
Pyrimidine ribonucleotide biosynthesis, UMP => UDP/UTP,CDP/CTP (M00052)
Deoxyribonucleotide biosynthesis, ADP/GDP/CDP/UDP => dATP/dGTP/dCTP/dUTP (M00053)
beta-Oxidation, acyl-CoA synthesis (M00086)
CMP-KDO biosynthesis, ribulose-5P => CMP-KDO (M00063)
NADH:quinone oxidoreductase, prokaryotes (M00144)
Succinate dehydrogenase, prokaryotes (M00149)
Citrate cycle, first carbon oxidation, oxaloacetate => 2-oxoglutarate (M00010)
Citrate cycle, second carbon oxidation, 2-oxoglutarate => oxaloacetate (M00011)
Glycolysis, core module involving three-carbon compounds (M00002)
Gluconeogenesis, oxaloacetate => fructose-6P (M00003)
PRPP biosynthesis, ribose-5P => PRPP (M00005)
Glutathione biosynthesis, glutamate => glutathione (M00118)
Pentose phosphate pathway, non-oxidative phase, fructose-6P => ribose-5P (M00007)
Citrate cycle (TCA cycle, Krebs cycle) (M00009)
Threonine biosynthesis, aspartate => homoserine => threonine (M00018)
Coenzyme A biosynthesis, pantothenate => CoA (M00120)
Biotin biosynthesis, pimeloyl-ACP/CoA => biotin (M00123)
UDP-Glc biosynthesis, Glc => UDP-Glc (M00549)
Glycine cleavage system (M00621)
Cytochrome o ubiquinol oxidase (M00417)
UDP-Gal biosynthesis, Gal => UDP-Gal (M00554)
Pimeloyl-ACP biosynthesis, BioC-BioH pathway, malonyl-ACP => pimeloyl-ACP (M00572)
F-type ATPase, prokaryotes and chloroplasts (M00157)
Phosphate acetyltransferase-acetate kinase pathway, acetyl-CoA => acetate (M00579)
Fatty acid biosynthesis, initiation (M00082)
Fatty acid biosynthesis, elongation (M00083)
Pyruvate oxidation, pyruvate => acetyl-CoA (M00307)
Phosphatidylethanolamine (PE) biosynthesis, PA => PS => PE (M00093)
Glycogen degradation, glycogen => glucose-6P (M00855)
Glycogen biosynthesis, glucose-1P => glycogen/starch (M00854)
Lipoic acid biosynthesis, plants and bacteria, octanoyl-ACP => dihydrolipoyl-E2/H (M00881)
Pyrimidine deoxyribonucleotide biosynthesis, UDP => dTTP (M00938)
Proline degradation, proline => glutamate (M00970)
UDP-GlcNAc biosynthesis, prokaryotes, Fru-6P => UDP-GlcNAc (M00909)
Pyridoxal phosphate biosynthesis, R5P + glyceraldehyde-3P + glutamine => pyridoxal-P (M00916)
UDP-MurNAc biosynthesis, Fru-6P => UDP-MurNAc (M00995)
UDP-GalNAcA biosynthesis, UDP-GlcNAc => UDP-GalNAcA (M01036)
GDP-Man biosynthesis, Fru-6P => GDP-Man (M01000)

## Related pathways
Glycolysis / Gluconeogenesis; Citrate cycle (TCA cycle); Pentose phosphate pathway; Pentose and glucuronate interconversions; Fructose and mannose metabolism; Galactose metabolism; Fatty acid biosynthesis; Fatty acid degradation; Ubiquinone and other terpenoid-quinone biosynthesis; Oxidative phosphorylation; Arginine biosynthesis; Purine metabolism; Pyrimidine metabolism; Alanine, aspartate and glutamate metabolism; Glycine, serine and threonine metabolism; Monobactam biosynthesis; Cysteine and methionine metabolism; Valine, leucine and isoleucine degradation; Valine, leucine and isoleucine biosynthesis; Lysine biosynthesis; Lysine degradation; Arginine and proline metabolism; Phenylalanine metabolism; Benzoate degradation; Tryptophan metabolism; Phenylalanine, tyrosine and tryptophan biosynthesis; beta-Alanine metabolism; Taurine and hypotaurine metabolism; Selenocompound metabolism; Cyanoamino acid metabolism; D-Amino acid metabolism; Glutathione metabolism; Starch and sucrose metabolism; Amino sugar and nucleotide sugar metabolism; Streptomycin biosynthesis; Polyketide sugar unit biosynthesis; Acarbose and validamycin biosynthesis; Lipopolysaccharide biosynthesis; O-Antigen nucleotide sugar biosynthesis; Peptidoglycan biosynthesis; Glycerolipid metabolism; Inositol phosphate metabolism; Glycerophospholipid metabolism; alpha-Linolenic acid metabolism; Pyruvate metabolism; Glyoxylate and dicarboxylate metabolism; Nitrotoluene degradation; Propanoate metabolism; Butanoate metabolism; C5-Branched dibasic acid metabolism; One carbon pool by folate; Methane metabolism; Carbon fixation by Calvin cycle; Other carbon fixation pathways; Thiamine metabolism; Riboflavin metabolism; Vitamin B6 metabolism; Nicotinate and nicotinamide metabolism; Pantothenate and CoA biosynthesis; Biotin metabolism; Lipoic acid metabolism; Folate biosynthesis; Porphyrin metabolism; Terpenoid backbone biosynthesis; Pinene, camphor and geraniol degradation; Nitrogen metabolism; Sulfur metabolism; Biosynthesis of various plant secondary metabolites; Biosynthesis of unsaturated fatty acids
